Biosynthesis of unsaturated fatty acids in Methylibium petroleiphilum (strain PM1)
Subsystem of Path2Models BMID000000140793, a genome-scale metabolic model of Methylibium petroleiphilum (strain PM1). It holds 20 reactions and 15 genes.
The model assigns no subsystems; reactions are grouped by the KEGG pathway of their KEGG reaction, so a group may be only a fragment of its pathway. Arrows are two-way because the pipeline did not curate directions.

reaction | equation | compartment | EC | gene rule | PMID
MNXR1839_i: R07765 | H(+) + NADH(2-) + (2E)-Octadecenoyl-[acp] <-> Octadecanoyl-[acyl-carrier protein] + NAD(+) | intracellular | 1.3.1.93 | Mpe_A1924 | -
MNXR59480_i: Acyl-[acyl-carrier-protein],hydrogen-donor:oxygen oxidoreductase | Oleoyl-[acyl-carrier protein] + 2 H2O + an oxidized electron acceptor <-> Octadecanoyl-[acyl-carrier protein] + AH2 + dioxygen | intracellular | 1.14.19.2 | Mpe_A1115 | -
MNXR14994_i: steroyl-CoA,hydrogen-donor:oxygen oxidoreductase | 2 H(+) + 2 ferrocytochrome b5 + stearoyl-CoA(4-) + dioxygen <-> 2 ferricytochrome b5 + 2 H2O + oleoyl-CoA(4-) | intracellular | 1.14.19.1 | Mpe_A1115 or MetaCyc_GHBE_1804_MONOMER or MetaCyc_GHBE_3641_MONOMER | -
MNXR1991_i: Oleoyl-CoA hydrolase | H2O + oleoyl-CoA(4-) <-> H(+) + CoA + oleate | intracellular | 3.1.2.-, 3.1.2.2, 3.1.2.20 | Mpe_A1815 | -
MNXR36453_i: R07762 | CO(2) + 3-Oxostearoyl-[acp] + holo-[acyl-carrier protein] <-> carboxyacetyl-[acyl-carrier protein] + palmitoyl-[acyl-carrier protein] | intracellular | 2.3.1.179, 2.3.1.199, 2.3.1.41 | Mpe_A0640 or Mpe_A1324 | -
MNXR192_i: R07763 | H(+) + 3-Oxostearoyl-[acp] + NADPH <-> 3-Hydroxyoctadecanoyl-[acp] + NADP(+) | intracellular | 1.1.1.100 | Mpe_A0638 or Mpe_A1327 or Mpe_A3053 | -
MNXR60504_i: R07759 | H(+) + 3-oxooctadecanoyl-CoA(4-) + NADPH <-> 3-hydroxyoctadecanoyl-CoA(4-) + NADP(+) | intracellular | 1.1.1.-, 1.1.1.211, 1.1.1.330 | Mpe_A0638 or Mpe_A1327 or Mpe_A3053 | -
MNXR55317_i: R07760 | H2O + trans-2-octadecenoyl-CoA(4-) <-> 3-hydroxyoctadecanoyl-CoA(4-) | intracellular | 4.2.1.-, 4.2.1.134, 4.2.1.17, 4.2.1.74 | - | -
MNXR60725_i: R08273 | H2O + (13Z,16Z)-Docosadi-13,16-enoyl-CoA <-> 2 H(+) + CoA + 13,16-Docosadienoic acid | intracellular | 3.1.2.- | Mpe_A3558 | -
MNXR1988_i: Palmitoyl-CoA hydrolase | H2O + palmitoyl-CoA <-> H(+) + palmitate + CoA | intracellular | 3.1.2.2, 3.1.2.22 | Mpe_A0438 or Mpe_A1815 or Mpe_A0353 or Mpe_A2687 or Mpe_A3572 | -
MNXR1990_i: Stearoyl-CoA hydrolase | H2O + stearoyl-CoA(4-) <-> H(+) + CoA + stearate | intracellular | 3.1.2.2, 3.1.2.20 | Mpe_A1815 | -
MNXR60689_i: R08188 | H(+) + CoA + nervonate <-> (Z)-15-tetracosenoyl-CoA + H2O | intracellular | 3.1.2.- | Mpe_A3558 | -
MNXR60688_i: R08187 | H(+) + erucate + CoA <-> (13Z)-docos-13-enoyl-CoA + H2O | intracellular | 3.1.2.- | Mpe_A3558 | -
MNXR60687_i: R08186 | H(+) + CoA + gondoate <-> (11Z)-eicos-11-enoyl-CoA + H2O | intracellular | 3.1.2.- | Mpe_A3558 | -
MNXR60686_i: R08185 | H(+) + CoA + lignocerate <-> tetracosanoyl-CoA + H2O | intracellular | 3.1.2.- | Mpe_A3558 | -
MNXR60685_i: R08184 | H(+) + CoA + behenate <-> behenoyl-CoA + H2O | intracellular | 3.1.2.- | Mpe_A3558 | -
MNXR60691_i: R08191 | H2O + (7Z,10Z,13Z,16Z)-Docosatetraenoyl-CoA <-> 2 H(+) + CoA + adrenic acid | intracellular | 3.1.2.- | Mpe_A3558 | -
MNXR17916_i: R08190 | H2O + (11Z,14Z)-icosa-11,14-dienoyl-CoA <-> H(+) + eicosadienoate + CoA | intracellular | 3.1.2.- | Mpe_A3558 | -
MNXR60690_i: R08189 | H2O + (7Z,10Z,13Z,16Z,19Z)-Docosapentaenoyl-CoA <-> 2 H(+) + CoA + all-cis-7,10,13,16,19-docosapentaenoate | intracellular | 3.1.2.- | Mpe_A3558 | -
MNXR60692_i: R08192 | H2O + eicosatrienoyl-CoA <-> H(+) + CoA + eicosatrienoate | intracellular | 3.1.2.- | Mpe_A3558 | -

Genes: Mpe_A1924, Mpe_A0640, Mpe_A1324, Mpe_A0638, Mpe_A1327, Mpe_A3053, Mpe_A3558, Mpe_A0438, Mpe_A1815, Mpe_A0353, Mpe_A2687, Mpe_A3572, Mpe_A1115, MetaCyc_GHBE_1804_MONOMER, MetaCyc_GHBE_3641_MONOMER